Pathway: Metabolic pathways - Acinetobacter sp. BHS4 (part 5 of 8)
KEGG pathway acie01100
Organism: Acinetobacter sp. BHS4 (Prokaryotes > Bacteria > other Gammaproteobacteria > Acinetobacter)
Genes are placed on KEGG's reference pathway by orthology. The organism may not use every step.

## Leucine degradation, leucine => acetoacetate + acetyl-CoA (module M00036, partly present)
8) (S)-3-Hydroxy-3-methylglutaryl-CoA <=> Acetoacetate. (S)-3-Hydroxy-3-methylglutaryl-CoA <=> Acetyl-CoA + Acetoacetate (R01360, EC 4.1.3.4). Catalysed by hydroxymethylglutaryl-CoA lyase: KIP84_10645.

## NAD biosynthesis, aspartate => quinolinate => NAD (module M00115, partly present)
1) L-Aspartate <=> Iminoaspartate. L-Aspartate + Oxygen <=> Iminoaspartate + Hydrogen peroxide (R00481, EC 1.4.3.16). Catalysed by L-aspartate oxidase: nadB (KIP84_04780). Alternatively: L-Aspartate + NAD+ <=> Iminoaspartate + NADH + H+ (R07410, EC 1.4.1.21). Catalysed by aspartate dehydrogenase: KIP84_13740. Alternatively: L-Aspartate + NADP+ <=> Iminoaspartate + NADPH + H+ (R07407, EC 1.4.1.21). Catalysed by aspartate dehydrogenase: KIP84_13740.
2) Iminoaspartate <=> Quinolinate. Quinolinate + 2 H2O + Orthophosphate <=> Iminoaspartate + Glycerone phosphate (R04292, EC 2.5.1.72). Catalysed by quinolinate synthase: nadA (KIP84_15025).
3) Quinolinate <=> Nicotinate D-ribonucleotide. Nicotinate D-ribonucleotide + Diphosphate + CO2 <=> Quinolinate + 5-Phospho-alpha-D-ribose 1-diphosphate (R03348, EC 2.4.2.19). Catalysed by nicotinate-nucleotide pyrophosphorylase (carboxylating): KIP84_18340.
4) Nicotinate D-ribonucleotide <=> Deamino-NAD+. Reaction R03005. No gene is listed for this step.
5) Deamino-NAD+ <=> NAD+. ATP + Deamino-NAD+ + L-Glutamine + H2O <=> AMP + Diphosphate + NAD+ + L-Glutamate (R00257, EC 6.3.5.1). Catalysed by NAD+ synthase (glutamine-hydrolysing): KIP84_14255.

## Pyridoxal phosphate biosynthesis, erythrose-4P => pyridoxal-P (module M00124, partly present)
1) D-Erythrose 4-phosphate <=> 4-Phospho-D-erythronate. Reaction R01825. No gene is listed for this step.
2) 4-Phospho-D-erythronate <=> 2-Oxo-3-hydroxy-4-phosphobutanoate. 4-Phospho-D-erythronate + NAD+ <=> 2-Oxo-3-hydroxy-4-phosphobutanoate + NADH + H+ (R04210, EC 1.1.1.290). Catalysed by erythronate-4-phosphate dehydrogenase: KIP84_04405.
3) 2-Oxo-3-hydroxy-4-phosphobutanoate <=> O-Phospho-4-hydroxy-L-threonine. O-Phospho-4-hydroxy-L-threonine + 2-Oxoglutarate <=> 2-Oxo-3-hydroxy-4-phosphobutanoate + L-Glutamate (R05085, EC 2.6.1.52). Catalysed by phosphoserine aminotransferase: serC.
4) O-Phospho-4-hydroxy-L-threonine <=> 2-Amino-3-oxo-4-phosphonooxybutyrate. O-Phospho-4-hydroxy-L-threonine + NAD+ <=> 2-Amino-3-oxo-4-phosphonooxybutyrate + NADH + H+ (R05681, EC 1.1.1.262). Catalysed by 4-hydroxythreonine-4-phosphate dehydrogenase: pdxA (KIP84_02650).
5) 2-Amino-3-oxo-4-phosphonooxybutyrate <=> 3-Amino-2-oxopropyl phosphate. 2-Amino-3-oxo-4-phosphonooxybutyrate <=> 3-Amino-2-oxopropyl phosphate + CO2 (R07406, EC 1.1.1.262). Catalysed by 4-hydroxythreonine-4-phosphate dehydrogenase: pdxA.
6) 3-Amino-2-oxopropyl phosphate <=> Pyridoxine phosphate. 3-Amino-2-oxopropyl phosphate + 1-Deoxy-D-xylulose 5-phosphate <=> Pyridoxine phosphate + Orthophosphate + 2 H2O (R05838, EC 2.6.99.2). Catalysed by pyridoxine 5-phosphate synthase: pdxJ (KIP84_04830).
7) Pyridoxine phosphate <=> Pyridoxal phosphate. Pyridoxine phosphate + Oxygen <=> Hydrogen peroxide + Pyridoxal phosphate (R00278, EC 1.4.3.5). Catalysed by pyridoxamine 5'-phosphate oxidase: pdxH (KIP84_00830).

## Thiamine biosynthesis, prokaryotes, AIR (+ DXP/glycine) => TMP/TPP (module M00895, partly present)
1) Sulfur-carrier protein <=> Adenylyl-[sulfur-carrier protein]. Reaction R07459. No gene is listed for this step.
2) Adenylyl-[sulfur-carrier protein] <=> Thiocarboxy-[sulfur-carrier protein]. Reaction R07461. No gene is listed for this step.
3) New starting compound: Glycine <=> Iminoglycine. Glycine + Oxygen <=> Iminoglycine + Hydrogen peroxide (R07463, EC 1.4.3.19). Catalysed by glycine oxidase: KIP84_14035.
4) 1-Deoxy-D-xylulose 5-phosphate + Iminoglycine + Thiocarboxy-[sulfur-carrier protein] <=> 2-[(2R,5Z)-2-Carboxy-4-methylthiazol-5(2H)-ylidene]ethyl phosphate. 1-Deoxy-D-xylulose 5-phosphate + Iminoglycine + Thiocarboxy-[sulfur-carrier protein] <=> 2-[(2R,5Z)-2-Carboxy-4-methylthiazol-5(2H)-ylidene]ethyl phosphate + Sulfur-carrier protein + 2 H2O (R10247, EC 2.8.1.10). Catalysed by thiazole synthase: KIP84_05955.
5) 2-[(2R,5Z)-2-Carboxy-4-methylthiazol-5(2H)-ylidene]ethyl phosphate <=> 2-(2-Carboxy-4-methylthiazol-5-yl)ethyl phosphate. Reaction R09977. No gene is listed for this step.
6) New starting compound: Aminoimidazole ribotide <=> 4-Amino-2-methyl-5-(phosphooxymethyl)pyrimidine. Aminoimidazole ribotide + S-Adenosyl-L-methionine <=> 4-Amino-2-methyl-5-(phosphooxymethyl)pyrimidine + 5'-Deoxyadenosine + L-Methionine + Formate + CO (R03472, EC 4.1.99.17). Catalysed by phosphomethylpyrimidine synthase: thiC (KIP84_17335).
7) 4-Amino-2-methyl-5-(phosphooxymethyl)pyrimidine <=> 4-Amino-5-hydroxymethyl-2-methylpyrimidine diphosphate. Reaction R04509 (KIP84_14440), as in step 3 of module M00899.
8) 4-Amino-5-hydroxymethyl-2-methylpyrimidine diphosphate + 2-(2-Carboxy-4-methylthiazol-5-yl)ethyl phosphate <=> Thiamin monophosphate. 4-Amino-5-hydroxymethyl-2-methylpyrimidine diphosphate + 2-(2-Carboxy-4-methylthiazol-5-yl)ethyl phosphate <=> Thiamin monophosphate + Diphosphate + CO2 (R10712, EC 2.5.1.3). Catalysed by thiamine-phosphate pyrophosphorylase: KIP84_05075.
9) Thiamin monophosphate <=> Thiamin diphosphate. ATP + Thiamin monophosphate <=> ADP + Thiamin diphosphate (R00617, EC 2.7.4.16). Catalysed by thiamine-monophosphate kinase: thiL (KIP84_00455).

## Tyrosine degradation, tyrosine => homogentisate (module M00044, partly present)
1) L-Tyrosine <=> 3-(4-Hydroxyphenyl)pyruvate. L-Tyrosine + 2-Oxoglutarate <=> 3-(4-Hydroxyphenyl)pyruvate + L-Glutamate (R00734, EC 2.6.1.1, 2.6.1.57, 2.6.1.9). Catalysed by aspartate aminotransferase: KIP84_04870; histidinol-phosphate aminotransferase: KIP84_15220; aromatic-amino-acid transaminase: KIP84_18190.
2) 3-(4-Hydroxyphenyl)pyruvate <=> Homogentisate. 3-(4-Hydroxyphenyl)pyruvate + Oxygen <=> Homogentisate + CO2 (R02521, EC 1.13.11.27). Catalysed by 4-hydroxyphenylpyruvate dioxygenase: hppD (KIP84_00330).
3) Homogentisate <=> 4-Maleylacetoacetate. Reaction R02519. No gene is listed for this step.
4) 4-Maleylacetoacetate <=> 4-Fumarylacetoacetate (R03181, EC 5.2.1.2). Catalysed by maleylacetoacetate isomerase: maiA (KIP84_00345).
5) 4-Fumarylacetoacetate <=> Acetoacetate + Fumarate. Acetoacetate + Fumarate <=> 4-Fumarylacetoacetate + H2O (R01364, EC 3.7.1.2). Catalysed by fumarylacetoacetase: fahA (KIP84_00350).

## Pantothenate biosynthesis, valine/L-aspartate => pantothenate (module M00119, partly present)
1) L-Valine <=> 3-Methyl-2-oxobutanoic acid. Reaction R01214 (KIP84_02895), as in step 5 of module M00019.
2) 3-Methyl-2-oxobutanoic acid <=> 2-Dehydropantoate. 5,10-Methylenetetrahydrofolate + 3-Methyl-2-oxobutanoic acid + H2O <=> Tetrahydrofolate + 2-Dehydropantoate (R01226, EC 2.1.2.11). Catalysed by 3-methyl-2-oxobutanoate hydroxymethyltransferase: panB (KIP84_15470).
3) 2-Dehydropantoate <=> (R)-Pantoate. Reaction R02472. No gene is listed for this step.
4) New starting compound: L-Aspartate <=> beta-Alanine. L-Aspartate <=> beta-Alanine + CO2 (R00489, EC 4.1.1.11). Catalysed by aspartate 1-decarboxylase: KIP84_14415.
5) (R)-Pantoate + beta-Alanine <=> Pantothenate. ATP + (R)-Pantoate + beta-Alanine <=> AMP + Diphosphate + Pantothenate (R02473, EC 6.3.2.1). Catalysed by pantoate--beta-alanine ligase: panC (KIP84_15465).

## GABA (gamma-Aminobutyrate) shunt (module M00027, partly present)
1) L-Glutamate <=> 4-Aminobutanoate. Reaction R00261. No gene is listed for this step.
2) 4-Aminobutanoate <=> Succinate semialdehyde. 4-Aminobutanoate + 2-Oxoglutarate <=> Succinate semialdehyde + L-Glutamate (R01648, EC 2.6.1.19). Catalysed by 4-aminobutyrate aminotransferase: gabT (KIP84_01030).
3) Succinate semialdehyde <=> Succinate. Succinate semialdehyde + NAD+ + H2O <=> Succinate + NADH + H+ (R00713, EC 1.2.1.16). Catalysed by succinate-semialdehyde dehydrogenase / glutarate-semialdehyde dehydrogenase: KIP84_01035, KIP84_14275. Alternatively: Succinate semialdehyde + NADP+ + H2O <=> Succinate + NADPH + H+ (R00714, EC 1.2.1.16, 1.2.1.79). Catalysed by succinate-semialdehyde dehydrogenase / glutarate-semialdehyde dehydrogenase: KIP84_01035, KIP84_14275.

## C1-unit interconversion, prokaryotes (module M00140, partly present)
1) Tetrahydrofolate <=> 5,10-Methylenetetrahydrofolate. 5,10-Methylenetetrahydrofolate + Glycine + H2O <=> Tetrahydrofolate + L-Serine (R00945, EC 2.1.2.1). Catalysed by glycine hydroxymethyltransferase: KIP84_05735.
2) 5,10-Methylenetetrahydrofolate <=> 5,10-Methenyltetrahydrofolate. 5,10-Methylenetetrahydrofolate + NADP+ <=> 5,10-Methenyltetrahydrofolate + NADPH (R01220, EC 1.5.1.5). Catalysed by methylenetetrahydrofolate dehydrogenase (NADP+) / methenyltetrahydrofolate cyclohydrolase: folD (KIP84_04215).
3) 5,10-Methenyltetrahydrofolate <=> 10-Formyltetrahydrofolate. 5,10-Methenyltetrahydrofolate + H2O <=> 10-Formyltetrahydrofolate + H+ (R01655, EC 3.5.4.9). Catalysed by methylenetetrahydrofolate dehydrogenase (NADP+) / methenyltetrahydrofolate cyclohydrolase: folD.
4) 10-Formyltetrahydrofolate <=> Tetrahydrofolate. Reaction R00943. No gene is listed for this step.

## Entner-Doudoroff pathway, glucose-6P => glyceraldehyde-3P + pyruvate (module M00008, partly present)
1) beta-D-Glucose 6-phosphate <=> D-Glucono-1,5-lactone 6-phosphate. Reaction R02736. No gene is listed for this step.
2) D-Glucono-1,5-lactone 6-phosphate <=> 6-Phospho-D-gluconate. Reaction R02035 (KIP84_06660), as in step 2 of module M00004.
3) 6-Phospho-D-gluconate <=> 2-Dehydro-3-deoxy-6-phospho-D-gluconate. 6-Phospho-D-gluconate <=> 2-Dehydro-3-deoxy-6-phospho-D-gluconate + H2O (R02036, EC 4.2.1.12). Catalysed by phosphogluconate dehydratase: edd (KIP84_16140).
4) 2-Dehydro-3-deoxy-6-phospho-D-gluconate <=> D-Glyceraldehyde 3-phosphate + Pyruvate (R05605, EC 4.1.2.14). Catalysed by 2-dehydro-3-deoxyphosphogluconate aldolase / (4S)-4-hydroxy-2-oxoglutarate aldolase: eda (KIP84_16135).

## Assimilatory sulfate reduction, sulfate => H2S (module M00176, partly present)
1) Sulfate <=> Adenylyl sulfate. ATP + Sulfate <=> Diphosphate + Adenylyl sulfate (R00529, EC 2.7.7.4). Catalysed by sulfate adenylyltransferase subunit 1: cysN (KIP84_13480); sulfate adenylyltransferase subunit 2: cysD (KIP84_13485).
2) Adenylyl sulfate <=> 3'-Phosphoadenylyl sulfate. Reaction R00509. No gene is listed for this step.
3) 3'-Phosphoadenylyl sulfate <=> Sulfite. Thioredoxin + 3'-Phosphoadenylyl sulfate <=> Thioredoxin disulfide + Sulfite + Adenosine 3',5'-bisphosphate (R02021, EC 1.8.4.8). Catalysed by phosphoadenosine phosphosulfate reductase: KIP84_03625.
4) Sulfite <=> Hydrogen sulfide. Hydrogen sulfide + 3 NADP+ + 3 H2O <=> Sulfite + 3 NADPH + 3 H+ (R00858, EC 1.8.1.2). Catalysed by sulfite reductase (NADPH) flavoprotein alpha-component: KIP84_03485; sulfite reductase (NADPH) hemoprotein beta-component: KIP84_03185.

## Isoleucine biosynthesis, pyruvate => 2-oxobutanoate (module M00535, partly present)
1) Pyruvate <=> (R)-2-Methylmalate. Reaction R07399. No gene is listed for this step.
2) (R)-2-Methylmalate <=> 2-Methylmaleate. (R)-2-Methylmalate <=> 2-Methylmaleate + H2O (R03896, EC 4.2.1.35). Catalysed by 3-isopropylmalate/(R)-2-methylmalate dehydratase large subunit: leuC; 3-isopropylmalate/(R)-2-methylmalate dehydratase small subunit: leuD.
3) 2-Methylmaleate <=> D-erythro-3-Methylmalate. 2-Methylmaleate + H2O <=> D-erythro-3-Methylmalate (R03898, EC 4.2.1.35). Catalysed by 3-isopropylmalate/(R)-2-methylmalate dehydratase large subunit: leuC; 3-isopropylmalate/(R)-2-methylmalate dehydratase small subunit: leuD.
4) D-erythro-3-Methylmalate <=> 2-Oxobutanoate. 2-Oxobutanoate + CO2 + NADH + H+ <=> D-erythro-3-Methylmalate + NAD+ (R00994, EC 1.1.1.85). Catalysed by 3-isopropylmalate dehydrogenase: leuB.

## Assimilatory nitrate reduction, nitrate => ammonia (module M00531, partly present)
1) Nitrate <=> Nitrite. Nitrite + Acceptor + H2O <=> Nitrate + Reduced acceptor (R00798, EC 1.7.99.-). Catalysed by assimilatory nitrate reductase catalytic subunit: KIP84_07315.
2) Nitrite <=> Ammonia. Ammonia + 3 NAD+ + 2 H2O <=> Nitrite + 3 NADH + 3 H+ (R00787, EC 1.7.1.15, 1.7.1.4). Catalysed by nitrite reductase (NADH) large subunit: nirB (KIP84_07305); nitrite reductase [NAD(P)H] large subunit: nirD (KIP84_07310). Alternatively: Ammonia + 3 NADP+ + 2 H2O <=> Nitrite + 3 NADPH + 3 H+ (R00789, EC 1.7.1.4). Catalysed by nitrite reductase [NAD(P)H] large subunit: nirD.

## Fatty acid biosynthesis, initiation (module M00082, partly present)
1) Acetyl-CoA <=> Malonyl-CoA. ATP + Acetyl-CoA + HCO3- <=> ADP + Orthophosphate + Malonyl-CoA (R00742, EC 6.4.1.2). Catalysed by acetyl-CoA carboxylase, biotin carboxylase subunit: accC (KIP84_07210); acetyl-CoA carboxylase carboxyl transferase subunit alpha: KIP84_15355; acetyl-CoA carboxylase carboxyl transferase subunit beta: accD (KIP84_03085); acetyl-CoA carboxylase biotin carboxyl carrier protein: accB (KIP84_07215); acetyl-CoA/propionyl-CoA/long-chain acyl-CoA carboxylase, biotin carboxylase, biotin carboxyl carrier protein: KIP84_11240.
2) Malonyl-CoA <=> Malonyl-[acyl-carrier protein]. Malonyl-CoA + Acyl-carrier protein <=> CoA + Malonyl-[acyl-carrier protein] (R01626, EC 2.3.1.39). Catalysed by [acyl-carrier-protein] S-malonyltransferase: fabD (KIP84_14460).
3) From the substrate of step 1: Acetyl-CoA <=> Acetyl-[acyl-carrier protein]. Reaction R01624. No gene is listed for this step.
4) Acetyl-[acyl-carrier protein] + Malonyl-[acyl-carrier protein] <=> Acetoacetyl-[acp]. Reaction R04355 (KIP84_14240, KIP84_15960, KIP84_15945), as in step 1 of module M00083.

## C10-C20 isoprenoid biosynthesis, bacteria (module M00364, partly present)
1) Dimethylallyl diphosphate + Isopentenyl diphosphate <=> Geranyl diphosphate. Dimethylallyl diphosphate + Isopentenyl diphosphate <=> Diphosphate + Geranyl diphosphate (R01658, EC 2.5.1.1). Catalysed by farnesyl diphosphate synthase: KIP84_03735.
2) Geranyl diphosphate + Isopentenyl diphosphate <=> trans,trans-Farnesyl diphosphate. Geranyl diphosphate + Isopentenyl diphosphate <=> Diphosphate + trans,trans-Farnesyl diphosphate (R02003, EC 2.5.1.10). Catalysed by farnesyl diphosphate synthase: KIP84_03735.
3) trans,trans-Farnesyl diphosphate + Isopentenyl diphosphate <=> Geranylgeranyl diphosphate. Reaction R02061. No gene is listed for this step.

## Methionine degradation (module M00035, partly present)
1) L-Methionine <=> S-Adenosyl-L-methionine. Orthophosphate + Diphosphate + S-Adenosyl-L-methionine <=> ATP + L-Methionine + H2O (R00177, EC 2.5.1.6). Catalysed by S-adenosylmethionine synthetase: metK (KIP84_09855).
2) S-Adenosyl-L-methionine <=> S-Adenosyl-L-homocysteine. Reaction R04858. No gene is listed for this step.
3) S-Adenosyl-L-homocysteine <=> L-Homocysteine. S-Adenosyl-L-homocysteine + H2O <=> Adenosine + L-Homocysteine (R00192, EC 3.13.2.1). Catalysed by adenosylhomocysteinase: ahcY (KIP84_05590).
4) L-Serine + L-Homocysteine <=> L-Cystathionine. Reaction R01290. No gene is listed for this step.

## GABA biosynthesis, prokaryotes, putrescine => GABA (module M00136, partly present)
1) Putrescine <=> gamma-L-Glutamylputrescine. ATP + L-Glutamate + Putrescine <=> ADP + Orthophosphate + gamma-L-Glutamylputrescine (R07414, EC 6.3.1.11). Catalysed by gamma-glutamylputrescine synthase: KIP84_06630.
2) gamma-L-Glutamylputrescine <=> gamma-Glutamyl-gamma-aminobutyraldehyde. gamma-L-Glutamylputrescine + H2O + Oxygen <=> gamma-Glutamyl-gamma-aminobutyraldehyde + Ammonia + Hydrogen peroxide (R07415, EC 1.4.3.-). Catalysed by gamma-glutamylputrescine oxidase: KIP84_13035.
3) gamma-Glutamyl-gamma-aminobutyraldehyde <=> 4-(L-gamma-Glutamylamino)butanoate. Reaction R07417 or R07418. No gene is listed for this step.
4) 4-(L-gamma-Glutamylamino)butanoate <=> 4-Aminobutanoate. Reaction R07419. No gene is listed for this step.

## Acylglycerol degradation (module M00098, partly present)
1) Triacylglycerol <=> 1,2-Diacyl-sn-glycerol. Triacylglycerol + H2O <=> 1,2-Diacyl-sn-glycerol + Fatty acid (R02250, EC 3.1.1.3). Catalysed by triacylglycerol lipase: KIP84_01775.
2) 1,2-Diacyl-sn-glycerol <=> 1-Acylglycerol. 1,2-Diacyl-sn-glycerol + H2O <=> 1-Acylglycerol + Fatty acid (R02687, EC 3.1.1.3). Catalysed by triacylglycerol lipase: KIP84_01775.
3) 1-Acylglycerol <=> Glycerol. Reaction R01351. No gene is listed for this step.

## UDP-Glc biosynthesis, Glc => UDP-Glc (module M00549, partly present)
1) alpha-D-Glucose <=> alpha-D-Glucose 6-phosphate. Reaction R01786 or R02189. No gene is listed for this step.
2) alpha-D-Glucose 6-phosphate <=> D-Glucose 1-phosphate. D-Glucose 1-phosphate <=> alpha-D-Glucose 6-phosphate (R00959, EC 5.4.2.2). Catalysed by phosphomannomutase / phosphoglucomutase: KIP84_14125.
3) D-Glucose 1-phosphate <=> UDP-glucose. UTP + D-Glucose 1-phosphate <=> Diphosphate + UDP-glucose (R00289, EC 2.7.7.9). Catalysed by UTP--glucose-1-phosphate uridylyltransferase: galU (KIP84_18235).

## Galactose degradation, Leloir pathway, galactose => alpha-D-glucose-1P (module M00632, partly present)
1) D-Galactose <=> alpha-D-Galactose (R10619, EC 5.1.3.3). Catalysed by aldose 1-epimerase: KIP84_13695.
2) alpha-D-Galactose <=> alpha-D-Galactose 1-phosphate. Reaction R01092. No gene is listed for this step.
3) alpha-D-Galactose 1-phosphate + UDP-glucose <=> UDP-alpha-D-galactose + D-Glucose 1-phosphate. Reaction R00955. No gene is listed for this step.
4) UDP-alpha-D-galactose <=> UDP-glucose. UDP-glucose <=> UDP-alpha-D-galactose (R00291, EC 5.1.3.2). Catalysed by UDP-glucose 4-epimerase: KIP84_07400, galE (KIP84_18220).

## UDP-GalNAcA biosynthesis, UDP-GlcNAc => UDP-GalNAcA (module M01036, partly present)
1) UDP-N-acetyl-alpha-D-glucosamine <=> UDP-N-acetyl-2-amino-2-deoxy-D-glucuronate. UDP-N-acetyl-alpha-D-glucosamine + 2 NAD+ + H2O <=> UDP-N-acetyl-2-amino-2-deoxy-D-glucuronate + 2 NADH + 2 H+ (R00421, EC 1.1.1.136). Catalysed by UDP-N-acetyl-D-glucosamine/UDP-N-acetyl-D-galactosamine dehydrogenase: tviB (KIP84_18300).
2) UDP-N-acetyl-2-amino-2-deoxy-D-glucuronate <=> UDP-N-acetyl-D-galactosaminuronic acid. Reaction R08706. No gene is listed for this step.
3) From the substrate of step 1: UDP-N-acetyl-alpha-D-glucosamine <=> UDP-N-acetyl-D-galactosamine. Reaction R00418. No gene is listed for this step.
4) UDP-N-acetyl-D-galactosamine <=> UDP-N-acetyl-D-galactosaminuronic acid. UDP-N-acetyl-D-galactosamine + 2 NAD+ + H2O <=> UDP-N-acetyl-D-galactosaminuronic acid + 2 NADH + 2 H+ (R06894, EC 1.1.1.-). Catalysed by UDP-N-acetyl-D-glucosamine/UDP-N-acetyl-D-galactosamine dehydrogenase: tviB.

## Dimethylsulfoniopropionate (DMSP) degradation, demethylation pathway, DMSP => methanethiol (module M00990, partly present)
1) S,S-Dimethyl-beta-propiothetin <=> 3-(Methylthio)propanoate. Reaction R10333. No gene is listed for this step.
2) 3-(Methylthio)propanoate <=> 3-(Methylthio)propanoyl-CoA. ATP + 3-(Methylthio)propanoate + CoA <=> AMP + Diphosphate + 3-(Methylthio)propanoyl-CoA (R10820, EC 6.2.1.44). Catalysed by 3-(methylthio)propionyl---CoA ligase: KIP84_15445.
3) 3-(Methylthio)propanoyl-CoA <=> 3-(Methylthio)acryloyl-CoA. 3-(Methylthio)propanoyl-CoA + Acceptor <=> 3-(Methylthio)acryloyl-CoA + Reduced acceptor (R11130, EC 1.3.99.41). Catalysed by 3-(methylsulfanyl)propanoyl-CoA dehydrogenase: KIP84_02035, KIP84_02990, KIP84_02995.
4) 3-(Methylthio)acryloyl-CoA <=> Methanethiol + Acetaldehyde. Reaction R10936. No gene is listed for this step.

## Further reactions
  (25R)-3alpha,7alpha,12alpha-Trihydroxy-5beta-cholestan-26-oyl-CoA <=> (25S)-3alpha,7alpha,12alpha-Trihydroxy-5beta-cholestan-26-oyl-CoA (R08734, EC 5.1.99.4). Catalysed by alpha-methylacyl-CoA racemase: KIP84_03170.
  (25R)-3alpha,7alpha-Dihydroxy-5beta-cholestanoyl-CoA <=> (25S)-3alpha,7alpha-Dihydroxy-5beta-cholestanoyl-CoA (R08739, EC 5.1.99.4). Catalysed by alpha-methylacyl-CoA racemase: KIP84_03170.
  3-Hydroxypropionyl-CoA <=> Propenoyl-CoA. 3-Hydroxypropionyl-CoA <=> Propenoyl-CoA + H2O (R03045, EC 4.2.1.17). Catalysed by enoyl-CoA hydratase: KIP84_10705, KIP84_10915, KIP84_17995; 3-hydroxyacyl-CoA dehydrogenase / enoyl-CoA hydratase / 3-hydroxybutyryl-CoA epimerase: KIP84_03155; 3-hydroxyacyl-CoA dehydrogenase / enoyl-CoA hydratase / 3-hydroxybutyryl-CoA epimerase / enoyl-CoA isomerase: fadB.
  Propanoyl-CoA <=> (S)-Methylmalonyl-CoA. ATP + Propanoyl-CoA + HCO3- <=> ADP + Orthophosphate + (S)-Methylmalonyl-CoA (R01859, EC 6.4.1.3). Catalysed by acetyl-CoA/propionyl-CoA/long-chain acyl-CoA carboxylase, biotin carboxylase, biotin carboxyl carrier protein: KIP84_11240.
  3-Oxo-OPC8-CoA <=> OPC6-CoA. OPC6-CoA + Acetyl-CoA <=> CoA + 3-Oxo-OPC8-CoA (R07891, EC 2.3.1.16). Catalysed by acetyl-CoA acyltransferase: fadA.
  3-Oxo-OPC6-CoA <=> OPC4-CoA. OPC4-CoA + Acetyl-CoA <=> CoA + 3-Oxo-OPC6-CoA (R07895, EC 2.3.1.16). Catalysed by acetyl-CoA acyltransferase: fadA.
  3-Oxo-OPC4-CoA <=> (+)-7-Isojasmonic acid CoA. (+)-7-Isojasmonic acid CoA + Acetyl-CoA <=> CoA + 3-Oxo-OPC4-CoA (R07899, EC 2.3.1.16). Catalysed by acetyl-CoA acyltransferase: fadA.
  2-Oxoglutarate <=> L-Glutamate. L-Glutamate + NADP+ + H2O <=> 2-Oxoglutarate + Ammonia + NADPH + H+ (R00248, EC 1.4.1.13, 1.4.1.3, 1.4.1.4). Catalysed by glutamate dehydrogenase (NAD(P)+): KIP84_01900; glutamate dehydrogenase (NADP+): gdhA (KIP84_13325); glutamate synthase (NADPH) large chain: gltB (KIP84_01630); glutamate synthase (NADPH) small chain: KIP84_01635.
  D-Erythrose 4-phosphate + Glycerone phosphate <=> Sedoheptulose 1,7-bisphosphate. Sedoheptulose 1,7-bisphosphate <=> Glycerone phosphate + D-Erythrose 4-phosphate (R01829, EC 4.1.2.13). Catalysed by fructose-bisphosphate aldolase, class II: fba.
  5'-Methylthioadenosine <=> 5-Methylthio-D-ribose. 5'-Methylthioadenosine + H2O <=> Adenine + 5-Methylthio-D-ribose (R01401, EC 3.2.2.9). Catalysed by adenosylhomocysteine nucleosidase: KIP84_14635, KIP84_18445.
  5'-Methylthioadenosine <=> S-Methyl-5-thio-D-ribose 1-phosphate. 5'-Methylthioadenosine + Orthophosphate <=> Adenine + S-Methyl-5-thio-D-ribose 1-phosphate (R01402, EC 2.4.2.28). Catalysed by purine-nucleoside/S-methyl-5'-thioadenosine phosphorylase / adenosine deaminase: pgeF.
  4-Methylthio-2-oxobutanoic acid <=> L-Methionine. 4-Methylthio-2-oxobutanoic acid + L-Glutamate <=> L-Methionine + 2-Oxoglutarate (R07396, EC 2.6.1.57). Catalysed by aromatic-amino-acid transaminase: KIP84_18190.
  5-Oxopentanoate <=> Glutarate. 5-Oxopentanoate + NAD+ + H2O <=> Glutarate + NADH + H+ (R02401, EC 1.2.1.20). Catalysed by succinate-semialdehyde dehydrogenase / glutarate-semialdehyde dehydrogenase: KIP84_01035, KIP84_14275.
  Glutarate <=> Glutaryl-CoA. Glutarate + Succinyl-CoA <=> Glutaryl-CoA + Succinate (R13035, EC 2.8.3.-). Catalysed by glutaryl-CoA transferase: KIP84_10750, KIP84_14975.
  Glutaryl-CoA <=> Crotonoyl-CoA. Glutaryl-CoA + Electron-transferring flavoprotein <=> Crotonoyl-CoA + Reduced electron-transferring flavoprotein + CO2 (R02488, EC 1.3.8.6). Catalysed by glutaryl-CoA dehydrogenase: KIP84_14985.
  Chorismate <=> Isochorismate (R01717, EC 5.4.4.2). Catalysed by isochorismate synthase: basJ (KIP84_05420).
  L-Lysine <=> D-Lysine (R00460, EC 5.1.1.10). Catalysed by amino-acid racemase: KIP84_06260; amino-acid racemase: alr (KIP84_10805).
  Hydroxypyruvate <=> D-Glycerate. D-Glycerate + NAD+ <=> Hydroxypyruvate + NADH + H+ (R01388, EC 1.1.1.81). Catalysed by glyoxylate/hydroxypyruvate/2-ketogluconate reductase: KIP84_06045.
  D-Glycerate <=> 2-Phospho-D-glycerate. D-Glycerate + ATP <=> 2-Phospho-D-glycerate + ADP (R08572, EC 2.7.1.165). Catalysed by glycerate 2-kinase: KIP84_04385.
  2-Phosphoglycolate <=> Glycolate. 2-Phosphoglycolate + H2O <=> Glycolate + Orthophosphate (R01334, EC 3.1.3.18). Catalysed by phosphoglycolate phosphatase: KIP84_00415, KIP84_14435, KIP84_16560, KIP84_17230.
  Hydroxypyruvate <=> D-Glycerate. D-Glycerate + NADP+ <=> Hydroxypyruvate + NADPH + H+ (R01392, EC 1.1.1.79, 1.1.1.81). Catalysed by glyoxylate/hydroxypyruvate/2-ketogluconate reductase: KIP84_06045.
  Glycine <=> Ammonia. Glycine + Tetrahydrofolate + NAD+ <=> 5,10-Methylenetetrahydrofolate + Ammonia + CO2 + NADH + H+ (R01221, EC 1.4.1.27). Catalysed by dihydrolipoyl dehydrogenase: KIP84_02750, lpdA; glycine cleavage system H protein: gcvH (KIP84_09790).
  Uridine <=> alpha-D-Ribose 1-phosphate. Uridine + Orthophosphate <=> Uracil + alpha-D-Ribose 1-phosphate (R01876, EC 2.4.2.2). Catalysed by purine/pyrimidine-nucleoside phosphorylase: KIP84_16965.
  D-Ribulose 1-phosphate <=> Glycerone phosphate. D-Ribulose 1-phosphate <=> Glycerone phosphate + Glycolaldehyde (R12696, EC 4.1.2.17). Catalysed by L-fuculose-phosphate aldolase: KIP84_17510.
  Demethylmenaquinol <=> Menaquinol. Demethylmenaquinol + S-Adenosyl-L-methionine <=> Menaquinol + S-Adenosyl-L-homocysteine (R09736, EC 2.1.1.163). Catalysed by demethylmenaquinone methyltransferase / 2-methoxy-6-polyprenyl-1,4-benzoquinol methylase: ubiE.
  UDP-glucose <=> UDP-glucuronate. UDP-glucose + H2O + 2 NAD+ <=> UDP-glucuronate + 2 NADH + 2 H+ (R00286, EC 1.1.1.22). Catalysed by UDPglucose 6-dehydrogenase: KIP84_18230.
  Coproporphyrin III <=> Fe-coproporphyrin III. Fe-coproporphyrin III + 2 H+ <=> Coproporphyrin III + Fe2+ (R11329, EC 4.99.1.9). Catalysed by protoporphyrin/coproporphyrin ferrochelatase: hemH.
  3-Hydroxy-L-kynurenine <=> 3-Hydroxyanthranilate. 3-Hydroxy-L-kynurenine + H2O <=> 3-Hydroxyanthranilate + L-Alanine (R02668, EC 3.7.1.3). Catalysed by kynureninase: kynU (KIP84_07585).
  D-Mannose 6-phosphate <=> D-Mannose 1-phosphate (R01818, EC 5.4.2.8). Catalysed by phosphomannomutase: KIP84_18215; phosphomannomutase / phosphoglucomutase: KIP84_14125.
  Oxaloacetate <=> L-Aspartate. L-Aspartate + 2-Oxoglutarate <=> Oxaloacetate + L-Glutamate (R00355, EC 2.6.1.1). Catalysed by aspartate aminotransferase: KIP84_04870.
  Pyruvate <=> L-Alanine. L-Alanine + 2-Oxoglutarate <=> Pyruvate + L-Glutamate (R00258, EC 2.6.1.2). Catalysed by alanine-synthesizing transaminase: KIP84_10145.
  Anthraniloyl-CoA <=> 2-Methylquinolin-4-ol. Anthraniloyl-CoA + 2 Malonyl-CoA <=> 2-Methylquinolin-4-ol + 3 CO2 + 3 CoA (R12049, EC 2.3.1.-). Catalysed by acyl carrier protein: acpP (KIP84_14450), KIP84_16015, KIP84_16020.
  Indoleglycerol phosphate <=> Indole. Indoleglycerol phosphate <=> Indole + D-Glyceraldehyde 3-phosphate (R02340, EC 4.2.1.20). Catalysed by tryptophan synthase alpha chain: trpA; tryptophan synthase beta chain: trpB.
  Acetate <=> Acetyl-CoA. ATP + Acetate + CoA <=> AMP + Diphosphate + Acetyl-CoA (R00235, EC 6.2.1.1). Catalysed by acetyl-CoA synthetase: acs (KIP84_00880), KIP84_18005.
  5,10-Methylenetetrahydrofolate <=> 5-Methyltetrahydrofolate. 5-Methyltetrahydrofolate + NAD+ <=> 5,10-Methylenetetrahydrofolate + NADH + H+ (R07168, EC 1.5.1.54). Catalysed by methylenetetrahydrofolate reductase (NADH): metF (KIP84_05585), KIP84_08555.
  D-Glyceraldehyde 3-phosphate <=> 3-Phospho-D-glycerate. D-Glyceraldehyde 3-phosphate + NADP+ + H2O <=> 3-Phospho-D-glycerate + NADPH + H+ (R01058, EC 1.2.1.9). Catalysed by glyceraldehyde-3-phosphate dehydrogenase (NADP+): KIP84_16120.
  2-[(2-Aminoethylcarbamoyl)methyl]-2-hydroxybutanedioate <=> 2-[(L-Alanin-3-ylcarbamoyl)methyl]-3-(2-aminoethylcarbamoyl)-2-hydroxypropanoate. ATP + 2-[(2-Aminoethylcarbamoyl)methyl]-2-hydroxybutanedioate + L-2,3-Diaminopropanoate <=> AMP + Diphosphate + 2-[(L-Alanin-3-ylcarbamoyl)methyl]-3-(2-aminoethylcarbamoyl)-2-hydroxypropanoate (R12311, EC 6.3.2.55). Catalysed by 2-[(L-alanin-3-ylcarbamoyl)methyl]-3-(2-aminoethylcarbamoyl)-2-hydroxypropanoate/diaminobutyryl-citryl-ethanolamine synthase: KIP84_07255.
  Thiamin monophosphate <=> Thiamine. Thiamin monophosphate + H2O <=> Thiamine + Orthophosphate (R02135, EC 3.1.3.100). Catalysed by ribosome biogenesis GTPase / thiamine phosphate phosphatase: rsgA (KIP84_15915).
  L-Threonine <=> 2-Oxobutanoate. L-Threonine <=> 2-Oxobutanoate + Ammonia (R00996, EC 4.3.1.19). Catalysed by threonine dehydratase: KIP84_03530, ilvA (KIP84_07810).
  S-Adenosyl-L-homocysteine <=> S-Ribosyl-L-homocysteine. S-Adenosyl-L-homocysteine + H2O <=> S-Ribosyl-L-homocysteine + Adenine (R00194, EC 3.2.2.9). Catalysed by adenosylhomocysteine nucleosidase: KIP84_14635, KIP84_18445.
  7,8-Dihydroneopterin 3'-triphosphate <=> 6-Pyruvoyltetrahydropterin. 7,8-Dihydroneopterin 3'-triphosphate <=> 6-Pyruvoyltetrahydropterin + Triphosphate (R04286, EC 4.2.3.12). Catalysed by 6-pyruvoyltetrahydropterin/6-carboxytetrahydropterin synthase: KIP84_09615.
  Ammonia <=> L-Glutamine. ATP + L-Glutamate + Ammonia <=> ADP + Orthophosphate + L-Glutamine (R00253, EC 6.3.1.2). Catalysed by glutamine synthetase: glnA (KIP84_05505).
  Very-long-chain acyl-CoA <=> Very-long-chain alpha-carboxyacyl-CoA. ATP + Very-long-chain acyl-CoA + HCO3- <=> ADP + Orthophosphate + Very-long-chain alpha-carboxyacyl-CoA (R13256, EC 6.4.1.-). Catalysed by acetyl-CoA/propionyl-CoA/long-chain acyl-CoA carboxylase, biotin carboxylase, biotin carboxyl carrier protein: KIP84_11240.
  (2R)-3-Sulfolactate <=> 3-Sulfopyruvate. (2R)-3-Sulfolactate + NAD+ <=> 3-Sulfopyruvate + NADH + H+ (R07136, EC 1.1.1.37). Catalysed by malate dehydrogenase: KIP84_02495.
  L-Aspartate 4-semialdehyde <=> L-2,4-Diaminobutanoate. L-Glutamate + L-Aspartate 4-semialdehyde <=> 2-Oxoglutarate + L-2,4-Diaminobutanoate (R06977, EC 2.6.1.76). Catalysed by diaminobutyrate-2-oxoglutarate transaminase: KIP84_05125.
  Propanoyl-CoA <=> Propenoyl-CoA. Electron-transferring flavoprotein + Propanoyl-CoA <=> Reduced electron-transferring flavoprotein + Propenoyl-CoA (R04432, EC 1.3.8.1). Catalysed by butyryl-CoA dehydrogenase: KIP84_18000.
  3-Oxopropanoate <=> Acetyl-CoA. 3-Oxopropanoate + CoA + NAD+ <=> Acetyl-CoA + CO2 + NADH + H+ (R00705, EC 1.2.1.18, 1.2.1.27). Catalysed by malonate-semialdehyde dehydrogenase (acetylating) / methylmalonate-semialdehyde dehydrogenase: KIP84_08445, KIP84_18015.
  3-Oxopropanoate <=> Acetyl-CoA. 3-Oxopropanoate + CoA + NADP+ <=> Acetyl-CoA + CO2 + NADPH + H+ (R00706, EC 1.2.1.18). Catalysed by malonate-semialdehyde dehydrogenase (acetylating) / methylmalonate-semialdehyde dehydrogenase: KIP84_08445, KIP84_18015.
  Reduced FMN <=> FMN. Reduced FMN + NAD+ <=> FMN + NADH + H+ (R05705, EC 1.5.1.36). Catalysed by 4-hydroxyphenylacetate 3-hydroxylase, reductase component: KIP84_08110.
  5-Carboxymethyl-2-hydroxymuconate <=> 5-Carboxy-2-oxohept-3-enedioate (R04379, EC 5.3.3.10). Catalysed by 5-carboxymethyl-2-hydroxymuconate isomerase: KIP84_06840.
